Vitamin B2 metabolism in Lachnoclostridium nov ERR2230109
Subsystem of AGORA2 Lachnoclostridium nov ERR2230109, a genome-scale metabolic model of Lachnoclostridium nov ERR2230109, version 2.01. It holds 4 reactions and 6 genes.
Reactions are grouped by the subsystem they have in other AGORA2 strains.

reaction | equation | compartment | EC | gene rule | PMID
GTP diphosphokinase | ATP + GTP -> AMP + Guanosine 3-diphosphate 5-triphosphate + H+ | cytoplasm | 2.7.6.5 | ERR2230109.contigs.RAST.CDS.2812 or ERR2230109.contigs.RAST.CDS.161 or ERR2230109.contigs.RAST.CDS.588 or ERR2230109.contigs.RAST.CDS.641 | -
5-Nucleotidase (dTMP) | H2O + NMN -> phosphate + N-Ribosylnicotinamide | cytoplasm | 3.1.3.35, 3.1.3.5, 3.1.3.89 | ERR2230109.contigs.RAST.CDS.949 | -
Riboflavin Kinase | ATP + Riboflavin -> ADP + FMN + H+ | cytoplasm | 2.7.1.26 | ERR2230109.contigs.RAST.CDS.2578 and ERR2230109.contigs.RAST.CDS.2578 | -
FMN Adenylyltransferase | ATP + FMN + H+ -> FAD + Diphosphate | cytoplasm | 2.7.7.2 | ERR2230109.contigs.RAST.CDS.2578 and ERR2230109.contigs.RAST.CDS.2578 | -

Genes: ERR2230109.contigs.RAST.CDS.2578, ERR2230109.contigs.RAST.CDS.2812, ERR2230109.contigs.RAST.CDS.161, ERR2230109.contigs.RAST.CDS.588, ERR2230109.contigs.RAST.CDS.641, ERR2230109.contigs.RAST.CDS.949